Gut microbiome atlas model msp_0555: Sulfur metabolism
Organism: [Subdoligranulum] sp. CAG:314 & CIM:MAG 76 (metagenomic species pangenome msp_0555)
4 reactions.
The model file names no subsystems; reactions are grouped by the subsystem or pathway that their identifiers have in BiGG, VMH, KEGG or MetaCyc, so a group may be only a fragment of its pathway.

1. 3'-Phospho-5'-adenylyl sulfate 3'(2')-phosphohydrolase (rxn00360), EC 3.1.3.7
   H2O + 3-phosphoadenylylsulfate -> Phosphate + H+ + APS  (cytosol)

2. AMP,sulfite:(FAD) oxidoreductase (rxn11934), EC 1.8.99.2
   APS + FADH2 -> FAD + AMP + Sulfite  (cytosol)

3. Sulfite:oxygen oxidoreductase (rxn00383), EC 1.8.3.1
   H2O + O2 + Sulfite -> H2O2 + Sulfate + H+  (cytosol)

4. hydrogen-sulfide:NADP+ oxidoreductase (rxn00623), EC 1.8.1.2, 1.8.2.2
   3 NADPH + 4 H+ + Sulfite -> 3 H2O + 3 NADP + H2S  (cytosol)